One subsystem of AGORA2 Salmonella enterica subsp enterica serovar Enteritidis str 648904 3 6, a genome-scale metabolic model of Salmonella enterica subsp enterica serovar Enteritidis str 648904 3 6, version 2.01: 28 reactions and 30 genes.

- chorismate + L-glutamine → 4-amino-4-deoxychorismate + L-glutamate in the cytosol. 4-amino-4-deoxychorismate synthase (EC 2.6.1.85), encoded by 984227.3.3420_22.peg or 984227.3.4582_21.peg. MetaNetX MNXR30623.
- 4-amino-4-deoxychorismate → 4-Aminobenzoate + H+ + Pyruvate in the cytosol. 4-aminobenzoate synthase (EC 4.1.3.38), encoded by 984227.3.1153.peg. MetaNetX MNXR467.
- 2-Amino-4-hydroxy-6-hydroxymethyl-7,8-dihydropteridine + 4-Aminobenzoate → Dihydropteroate + H2O in the cytosol. dihydropteroate synthase (EC 2.5.1.15), encoded by (SEEE0436_RS30685 or WP_000764713.1) or WP_000445198.1. MetaNetX MNXR1587.
- ATP + Dihydropteroate + L-glutamate → ADP + 7,8-Dihydrofolate + H+ + phosphate in the cytosol. dihydrofolate synthase (EC 6.3.2.12), encoded by 984227.3.2962_11_19.peg. MetaNetX MNXR32670.
- 7,8-Dihydrofolate + NADP+ ⇌ Folate + NADPH in the cytosol. dihydrofolate reductase (EC 1.5.1.3), encoded by SEEE0436_RS36670 or WP_000624379.1. MetaNetX MNXR2269.
- 7,8-Dihydrofolate + H+ + NADPH ⇌ NADP+ + 5,6,7,8-Tetrahydrofolate in the cytosol. Dihydrofolate Reductase (EC 1.5.1.3), encoded by 984227.3.2370_12.peg. Rhea 15012; KEGG R00939; MetaNetX MNXR97401.
- 5-formyltetrahydrofolate(2-) + L-glutamate ⇌ H+ + N-Formyl-L-glutamate + 5,6,7,8-Tetrahydrofolate in the cytosol. 5-Formyltetrahydrofolate:L-glutamate N-formiminotransferase, encoded by SEEE0436_RS32120 or WP_001285173.1.
- ATP + L-glutamate + 5,6,7,8-Tetrahydrofolate → ADP + H+ + phosphate + Tetrahydrofolyl-[Glu](2) in the cytosol. TetrahydrofolateL-glutamate gamma-ligase (ADP-forming) (EC 6.3.2.17), encoded by 984227.3.2962_11_19.peg. MetaNetX MNXR82872.
- 5-Formiminotetrahydrofolate + L-glutamate ⇌ N-Formimidoyl-L-glutamate + H+ + 5,6,7,8-Tetrahydrofolate in the cytosol. Glutamate formiminotransferase (EC 2.1.2.5) @ Glutamate formyltransferase, encoded by WP_001285173.1 or SEEE0436_RS32120. MetaNetX MNXR32839.
- Glycine + NAD+ + 5,6,7,8-Tetrahydrofolate → CO2 + 5,10-Methylenetetrahydrofolate + NADH + Ammonium in the cytosol. Glycine Cleavage System (EC 2.1.2.10), encoded by WP_000972965.1 or (WP_001028590.1 or SEEE0436_RS46050). MetaNetX MNXR83036.
- 5-Methyltetrahydrofolate + NADP+ ⇌ 2 H+ + 5,10-Methylenetetrahydrofolate + NADPH in the cytosol. methylenetetrahydrofolate reductase NADPH2 (EC 1.5.1.20), encoded by SEEE0436_RS30050 or WP_000007505.1. MetaNetX MNXR3645.
- 5,10-Methylenetetrahydrofolate + NADP+ ⇌ 5,10-Methenyltetrahydrofolate + NADPH in the cytosol. Methylenetetrahydrofolate Dehydrogenase (NADP) (EC 1.5.1.5), encoded by SEEE0436_RS34175 and SEEE0436_RS34175. Rhea 22815; KEGG R01220; MetaNetX MNXR101749.
- 5-formyltetrahydrofolate(2-) + H+ ⇌ H2O + 5,10-Methenyltetrahydrofolate in the cytosol. aminomethyltransferase, encoded by SEEE0436_RS46050 or WP_001028590.1. MetaNetX MNXR2272.
- H2O + 5,10-Methenyltetrahydrofolate ⇌ 10-Formyltetrahydrofolate + H+ in the cytosol. Methenyltetrahydrofolate Cyclohydrolase (EC 3.5.4.9), encoded by SEEE0436_RS34175 and SEEE0436_RS34175. Rhea 23703; KEGG R01655; MetaNetX MNXR101748.
- 10-Formyltetrahydrofolate + ATP + 4 L-glutamate → 10-formyltetrahydrofolate-[Glu](5) + ADP + 3 H2O + H+ + phosphate in the cytosol. Folylpolyglutamate Synthetase (10Fthf) (EC 6.3.2.17), encoded by SEEE0436_RS39410 and SEEE0436_RS39410. MetaNetX MNXR81305.
- 10-Formyltetrahydrofolate + H2O → Formate + H+ + 5,6,7,8-Tetrahydrofolate in the cytosol. formyltetrahydrofolate deformylase (EC 3.5.1.10), encoded by SEEE0436_RS26095 or WP_001191156.1. MetaNetX MNXR2317.
- N2-Formyl-N1-(5-phospho-D-ribosyl)glycinamide + 2 H+ + 5,6,7,8-Tetrahydrofolate ⇌ N1-(5-Phospho-D-ribosyl)glycinamide + H2O + 5,10-Methenyltetrahydrofolate in the cytosol. rxn03005, encoded by WP_001028590.1 or SEEE0436_RS46050.
- 2-Amino-4-hydroxy-6-hydroxymethyl-7,8-dihydropteridine diphosphate + 4-Aminobenzoate → Dihydropteroate + Diphosphate in the cytosol. dihydropteroate synthase (EC 2.5.1.15), encoded by 984227.3.1071.peg. MetaNetX MNXR69004.
- meso-2,6-Diaminoheptanedioate + H2O + NADP+ ⇌ H+ + L-2-Amino-6-oxopimelate + NADPH + Ammonium in the cytosol. Meso-diaminopimelate D-dehydrogenase (EC 1.4.1.16), encoded by 984227.3.2957.peg or 984227.3.414.peg. MetaNetX MNXR93769.
- 7,8-dihydroneopterin 3-triphosphate(4-) + H2O → Dihydroneopterin monophosphate + H+ + Diphosphate in the cytosol. Dihydroneopterin triphosphate pyrophosphatase (EC 3.6.1.-), no gene assigned. MetaNetX MNXR1717.
- Dihydroneopterin monophosphate + H2O → Dihydroneopterin + phosphate in the cytosol. Dihydroneopterin monophosphate dephosphorylase (EC 3.6.1.-), no gene assigned. MetaNetX MNXR1716.
- Dihydroneopterin → 2-Amino-4-hydroxy-6-hydroxymethyl-7,8-dihydropteridine + glycolaldehyde in the cytosol. dihydroneopterin aldolase (EC 4.1.2.25), encoded by 984227.3.3343_7.peg. MetaNetX MNXR1567.
- 2-Amino-4-hydroxy-6-hydroxymethyl-7,8-dihydropteridine + ATP → 2-Amino-4-hydroxy-6-hydroxymethyl-7,8-dihydropteridine diphosphate + AMP + H+ in the cytosol. 2-amino-4-hydroxy-6-hydroxymethyldihydropteridine diphosphokinase (EC 2.7.6.3), encoded by 984227.3.3917.peg. MetaNetX MNXR55638.
- 5-formyltetrahydrofolate(2-) + ATP → ADP + 5,10-Methenyltetrahydrofolate + phosphate in the cytosol. 5-Formethyltetrahydrofolate Cyclo-Ligase (EC 6.3.3.2), encoded by (WP_001574944.1 or SEEE0436_RS44665) or WP_001263753.1. Rhea 10491; KEGG R02301; MetaNetX MNXR99668.
- GTP + H2O → Formamidopyrimidine nucleoside triphosphate in the cytosol. GTP 7, 8-8, 9-Dihydrolase (EC 3.5.4.16), encoded by SEEE0436_RS41520. MetaNetX MNXR2834.
- Formamidopyrimidine nucleoside triphosphate + H2O → 2,5-Diaminopyrimidine nucleoside triphosphate + Formate + H+ in the cytosol. Formamidopyrimidine Nucleoside Triphosphate 7, 8-8, 9-Dihydrolase (EC 3.5.4.16), encoded by SEEE0436_RS41520. MetaNetX MNXR85297.
- 2,5-Diaminopyrimidine nucleoside triphosphate → 2,5-Diamino-6-(5-triphosphoryl-3,4-trihydroxy-2-oxopentyl)- amino-4-oxopyrimidine in the cytosol. GTP 7, 8-8, 9-Dihydrolase (EC 3.5.4.16), encoded by SEEE0436_RS41520. MetaNetX MNXR74388.
- 7,8-dihydroneopterin 3-triphosphate(4-) + H2O → 2,5-Diamino-6-(5-triphosphoryl-3,4-trihydroxy-2-oxopentyl)- amino-4-oxopyrimidine in the cytosol. 2-Amino-4-Hydroxy-6- (Erythro-1, 2, 3-Trihydroxypropyl) Dihydropteridine Triphosphate 7, 8-8, 9-Dihydrolase (EC 3.5.4.16), encoded by SEEE0436_RS41520. MetaNetX MNXR74304.

Genes: SEEE0436_RS32120, WP_001285173.1, 984227.3.1153.peg, 984227.3.3420_22.peg, 984227.3.4582_21.peg, 984227.3.2957.peg, 984227.3.414.peg, SEEE0436_RS36670, WP_000624379.1, 984227.3.2370_12.peg, 984227.3.2962_11_19.peg, 984227.3.3343_7.peg, SEEE0436_RS30685, WP_000764713.1, WP_000445198.1, 984227.3.1071.peg, SEEE0436_RS46050, WP_001028590.1, SEEE0436_RS39410, WP_001574944.1, SEEE0436_RS44665, WP_001263753.1, SEEE0436_RS26095, WP_001191156.1, WP_000972965.1, 984227.3.3917.peg, SEEE0436_RS30050, WP_000007505.1, SEEE0436_RS34175, SEEE0436_RS41520

Subsystem: Folate metabolism